Cardiolipin Biosynthesis CL(18:1(9Z)/22:5(4Z,7Z,10Z,13Z,16Z)/22:5(4Z,7Z,10Z,13Z,16Z)/22:5(4Z,7Z,10Z,13Z,16Z)) (SMP0094652, PW095673)

Organism: Rattus norvegicus
Category: Metabolic

Summary
Cardiolipin (CL) is an important component of the inner mitochondrial membrane where it constitutes about 20% of the total lipid composition. It is essential for the optimal function of numerous enzymes that are involved in mitochondrial energy metabolism (Wikipedia). Cardiolipin biosynthesis occurs mainly in the mitochondria, but there also exists an alternative synthesis route for CDP-diacylglycerol that takes place in the endoplasmic reticulum. This second route may supplement this pathway. All membrane-localized enzymes are coloured dark green in the image. First, dihydroxyacetone phosphate (or glycerone phosphate) from glycolysis is used by the cytosolic enzyme glycerol-3-phosphate dehydrogenase [NAD(+)] to synthesize sn-glycerol 3-phosphate. Second, the mitochondrial outer membrane enzyme glycerol-3-phosphate acyltransferase esterifies an acyl-group to the sn-1 position of sn-glycerol 3-phosphate to form 1-acyl-sn-glycerol 3-phosphate (lysophosphatidic acid or LPA). Third, the enzyme 1-acyl-sn-glycerol-3-phosphate acyltransferase converts LPA into phosphatidic acid (PA or 1,2-diacyl-sn-glycerol 3-phosphate) by esterifying an acyl-group to the sn-2 position of the glycerol backbone. PA is then transferred to the inner mitochondrial membrane to continue cardiolipin synthesis. Fourth, magnesium-dependent phosphatidate cytidylyltransferase catalyzes the conversion of PA into CDP-diacylglycerol. Fifth, CDP-diacylglycerol--glycerol-3-phosphate 3-phosphatidyltransferase synthesizes phosphatidylglycerophosphate (PGP). Sixth, phosphatidylglycerophosphatase and protein-tyrosine phosphatase dephosphorylates PGP to form phosphatidylglycerol (PG). Last, cardiolipin synthase catalyzes the synthesis of cardiolipin by transferring a phosphatidyl group from a second CDP-diacylglycerol to PG. It requires a divalent metal cation cofactor.

Proteins
Phosphatidate cytidylyltransferase (Cds2, G3V8W2); Phosphatidylglycerophosphatase and protein-tyrosine phosphatase 1 (Ptpmt1, G3V7B6); CDP-diacylglycerol--glycerol-3-phosphate 3-phosphatidyltransferase (Pgs1, D4A5W8); Cardiolipin synthase (CMP-forming) (Crls1, Q5U2V5); Glycerol-3-phosphate dehydrogenase [NAD(+)] (Gpd1l, D3ZAP9); Glycerol-3-phosphate acyltransferase 2, mitochondrial (Gpat2, D3ZI76); 1-acylglycerol-3-phosphate O-acyltransferase 1

Metabolites
CDP-DG(18:1(9Z)/22:5(4Z,7Z,10Z,13Z,16Z)); CDP-DG(22:5(4Z,7Z,10Z,13Z,16Z)/22:5(4Z,7Z,10Z,13Z,16Z)); CL(18:1(9Z)/22:5(4Z,7Z,10Z,13Z,16Z)/22:5(4Z,7Z,10Z,13Z,16Z)/22:5(4Z,7Z,10Z,13Z,16Z)); Coenzyme A; Cytidine monophosphate; Cytidine triphosphate; Dihydroxyacetone phosphate; Glycerol 3-phosphate; Hydrogen Ion; LPA(18:1(9Z)/0:0); NAD; NADH; Oleoyl-CoA; Osbondoyl-CoA; PA(18:1(9Z)/22:5(4Z,7Z,10Z,13Z,16Z)); PG(18:1(9Z)/22:5(4Z,7Z,10Z,13Z,16Z)); PGP(18:1(9Z)/22:5(4Z,7Z,10Z,13Z,16Z)); Phosphate; Pyrophosphate; Water

Steps
1. NADH + Dihydroxyacetone phosphate + Hydrogen Ion => NAD + Glycerol 3-phosphate; catalysed by Glycerol-3-phosphate dehydrogenase [NAD(+)], cytoplasmic (Gpd1l)
2. Oleoyl-CoA + Glycerol 3-phosphate => Coenzyme A + LPA(18:1(9Z)/0:0); catalysed by Glycerol-3-phosphate acyltransferase 2, mitochondrial (Gpat2)
3. Osbondoyl-CoA + LPA(18:1(9Z)/0:0) => Coenzyme A + PA(18:1(9Z)/22:5(4Z,7Z,10Z,13Z,16Z)); catalysed by 1-acylglycerol-3-phosphate O-acyltransferase 1
4. Transport: PA(18:1(9Z)/22:5(4Z,7Z,10Z,13Z,16Z)) [Mitochondrial Outer Membrane] => PA(18:1(9Z)/22:5(4Z,7Z,10Z,13Z,16Z)) [Mitochondrial Inner Membrane]
5. Cytidine triphosphate + PA(18:1(9Z)/22:5(4Z,7Z,10Z,13Z,16Z)) => CDP-DG(18:1(9Z)/22:5(4Z,7Z,10Z,13Z,16Z)) + Pyrophosphate; catalysed by Phosphatidate cytidylyltransferase (Cds2); EC 2.7.7.41
6. CDP-DG(18:1(9Z)/22:5(4Z,7Z,10Z,13Z,16Z)) + Glycerol 3-phosphate => Cytidine monophosphate + PGP(18:1(9Z)/22:5(4Z,7Z,10Z,13Z,16Z)); catalysed by CDP-diacylglycerol--glycerol-3-phosphate 3-phosphatidyltransferase (Pgs1); EC 2.7.8.5
7. Water + PGP(18:1(9Z)/22:5(4Z,7Z,10Z,13Z,16Z)) => PG(18:1(9Z)/22:5(4Z,7Z,10Z,13Z,16Z)) + Phosphate; catalysed by Phosphatidylglycerophosphatase and protein-tyrosine phosphatase 1 (Ptpmt1)
8. PG(18:1(9Z)/22:5(4Z,7Z,10Z,13Z,16Z)) + CDP-DG(22:5(4Z,7Z,10Z,13Z,16Z)/22:5(4Z,7Z,10Z,13Z,16Z)) => Cytidine monophosphate + CL(18:1(9Z)/22:5(4Z,7Z,10Z,13Z,16Z)/22:5(4Z,7Z,10Z,13Z,16Z)/22:5(4Z,7Z,10Z,13Z,16Z)); catalysed by Cardiolipin synthase (CMP-forming) (Crls1)

Linked pathways
Glycolysis via Dihydroxyacetone phosphate